KBase model GCF_001025155.1: Inorganic Ion Transport and Metabolism
Organism: Bifidobacterium angulatum DSM 20098 = JCM 7096
7 reactions and 11 genes.
The model file names no subsystems; reactions are grouped by the subsystem or pathway that their identifiers have in BiGG, VMH, KEGG or MetaCyc, so a group may be only a fragment of its pathway.

1. Cadmium-translocating P-type ATPase, EC 3.6.3.3, 3.6.3.46, 3.A.3.-.-
   H2O [cytosol] + ATP [cytosol] + Cd2+ [cytosol] => ADP [cytosol] + Phosphate [cytosol] + H+ [cytosol] + Cd2+ [extracellular space]
   Genes: BBAG_RS02715 and BBAG_RS00425

2. iron (II) transport via ABC system
   H2O [cytosol] + ATP [cytosol] + Fe2+ [extracellular space] => ADP [cytosol] + Phosphate [cytosol] + H+ [cytosol] + Fe2+ [cytosol]
   Genes: BBAG_RS04780

3. phosphate-transporting ATPase, EC 3.6.3.27, 3.A.1.7.-, 7.3.2.1
   H2O [cytosol] + ATP [cytosol] + Phosphate [extracellular space] <=> ADP [cytosol] + 2 Phosphate [cytosol] + H+ [cytosol]
   Genes: pstB [BBAG_RS01280] and pstA [BBAG_RS01275] and pstC [BBAG_RS01270] and pstS [BBAG_RS01265]

4. zinc transport via ABC system, EC 3.A.1.15.-, 7.2.2.s
   H2O [cytosol] + ATP [cytosol] + Zn2+ [extracellular space] => ADP [cytosol] + Phosphate [cytosol] + Zn2+ [cytosol] + H+ [cytosol]
   Genes: BBAG_RS01295 and BBAG_RS05185 and BBAG_RS05180 and BBAG_RS05175

5. ATP phosphohydrolase (ferric-ion-transporting), EC 3.6.3.30, 7.2.2.e
   H2O [cytosol] + ATP [cytosol] + fe3 [extracellular space] => ADP [cytosol] + Phosphate [cytosol] + H+ [cytosol] + fe3 [cytosol]

6. Mercury (Hg+2) ABC transporter
   H2O [cytosol] + ATP [cytosol] + Hg2+ [cytosol] => ADP [cytosol] + Phosphate [cytosol] + H+ [cytosol] + Hg2+ [extracellular space]
   Genes: BBAG_RS02715 and BBAG_RS00425

7. Hydrogen sulfide oxidation
   Sulfate + H+ => 2 O2 + H2S  (cytosol)

Genes: BBAG_RS02715, BBAG_RS00425, BBAG_RS04780, pstB, pstA, pstC, pstS, BBAG_RS01295, BBAG_RS05185, BBAG_RS05180, BBAG_RS05175